KBase model GCF_000092385.1: Amino sugar and nucleotide sugar metabolism
Organism: Streptomyces bingchenggensis BCW-1
13 reactions and 30 genes.
The model file names no subsystems; reactions are grouped by the subsystem or pathway that their identifiers have in BiGG, VMH, KEGG or MetaCyc, so a group may be only a fragment of its pathway.

reaction | equation | compartment | EC | gene rule | PMID
N-Acetyl-D-glucosamine-6-phosphate amidohydrolase | H2O + N-Acetyl-D-glucosamine 6-phosphate <-> Acetate + D-Glucosamine phosphate | cytosol | 3.5.1.25 | SBI_RS24290 | -
D-glucosamine-6-phosphate aminohydrolase (ketol isomerizing) | H2O + D-Glucosamine phosphate -> NH3 + D-fructose-6-phosphate | cytosol | 3.5.99.6 | SBI_RS04640 and SBI_RS19375 | -
D-Glucosamine 1-phosphate 1,6-phosphomutase | D-Glucosamine1-phosphate <-> D-Glucosamine phosphate | cytosol | 5.4.2.10 | SBI_RS30610 | -
UDP-N-acetylmuramate:NADP+ oxidoreductase | NADP + UDP-MurNAc <-> NADPH + H+ + UDP-N-acetylglucosamine enolpyruvate | cytosol | 1.1.1.158, 1.3.1.98 | SBI_RS30245 | -
Phosphoenolpyruvate:UDP-N-acetyl-D-glucosamine 1-carboxyvinyl-transferase | UDP-N-acetylglucosamine + Phosphoenolpyruvate <-> Phosphate + UDP-N-acetylglucosamine enolpyruvate | cytosol | 2.5.1.7 | SBI_RS15600 and SBI_RS32265 | -
chitobiose N-acetylglucosaminohydrolase | H2O + Chitobiose -> 2 N-Acetyl-D-glucosamine | cytosol | 3.2.1.52 | SBI_RS34185 and SBI_RS32300 and SBI_RS03690 and SBI_RS23065 and SBI_RS04080 and SBI_RS19380 | -
Acetyl-CoA:D-glucosamine-1-phosphate N-acetyltransferase | Acetyl-CoA + D-Glucosamine1-phosphate -> CoA + H+ + N-Acetyl-D-glucosamine1-phosphate | cytosol | 2.3.1.157 | SBI_RS21295 and SBI_RS22035 | -
UTP:N-acetyl-alpha-D-glucosamine-1-phosphate uridylyltransferase | UTP + N-Acetyl-D-glucosamine1-phosphate <-> PPi + UDP-N-acetylglucosamine | cytosol | 2.7.7.23 | SBI_RS21295 and SBI_RS22035 | -
UDP-N-acetyl-D-glucosamine 4-epimerase | UDP-N-acetylglucosamine <-> UDP-N-acetyl-D-galactosamine | cytosol | 5.1.3.2, 5.1.3.7 | SBI_RS19160 and SBI_RS11305 and SBI_RS12745 and SBI_RS41370 and SBI_RS44565 and SBI_RS19090 and SBI_RS46195 and SBI_RS21370 and SBI_RS28240 and SBI_RS46950 and SBI_RS39835 | -
N-Acetylneuraminate pyruvate-lyase (N-acetyl-D-mannosamine-forming) | Neu5Ac <-> Pyruvate + N-Acetyl-D-mannosamine | cytosol | 2.7.1.59, 4.1.3.3, 4.2.1.66 | SBI_RS07405 | -
phosphoenolpyruvate:N-acetyl-D-mannosamine C-(1-carboxyvinyl)transferase (phosphate-hydrolysing, 2-carboxy-2-oxoethyl-forming) | H2O + Phosphoenolpyruvate + N-Acetyl-D-mannosamine -> Phosphate + Neu5Ac | cytosol | 2.5.1.56, 4.1.3.19 | SBI_RS22850 | -
CTP:N-acetylneuraminate cytidylyltransferase | CTP + Neu5Ac -> PPi + H+ + CMP-N-acetylneuraminate | cytosol | 2.7.7.43 | SBI_RS22855 | -
ATP:N-acyl-D-mannosamine 6-phosphotransferase | ATP + N-Acetyl-D-mannosamine <-> ADP + H+ + N-Acetylmannosamine 6-phosphate | cytosol | 2.7.1.60 | SBI_RS15185 | -

Genes: SBI_RS07405, SBI_RS22855, SBI_RS19160, SBI_RS11305, SBI_RS12745, SBI_RS41370, SBI_RS44565, SBI_RS19090, SBI_RS46195, SBI_RS21370, SBI_RS28240, SBI_RS46950, SBI_RS39835, SBI_RS24290, SBI_RS22850, SBI_RS15185, SBI_RS04640, SBI_RS19375, SBI_RS30245, SBI_RS15600, SBI_RS32265, SBI_RS34185, SBI_RS32300, SBI_RS03690, SBI_RS23065, SBI_RS04080, SBI_RS19380, SBI_RS21295, SBI_RS22035, SBI_RS30610